One subsystem of KBase model GCF_001482365.1, a genome-scale metabolic model of Kocuria flava: 5 reactions and 5 genes.
The model file names no subsystems; reactions are grouped by the subsystem or pathway that their identifiers have in BiGG, VMH, KEGG or MetaCyc, so a group may be only a fragment of its pathway.

reaction | equation | compartment | EC | gene rule | PMID
Na+/Proline-L symporter | L-Proline [extracellular space] + Na+ [extracellular space] <=> L-Proline [cytosol] + Na+ [cytosol] | several | - | AS188_RS14515 | -
L-lactate reversible transport via proton symport | H+ [extracellular space] + L-Lactate [extracellular space] <=> H+ [cytosol] + L-Lactate [cytosol] | several | - | AS188_RS14980 and AS188_RS01085 | -
L-lysine reversible transport via proton symport | L-Lysine [extracellular space] + H+ [extracellular space] <=> L-Lysine [cytosol] + H+ [cytosol] | several | - | AS188_RS02160 | -
D-mannose transport in via proton symport | H+ [extracellular space] + D-Mannose [extracellular space] <=> H+ [cytosol] + D-Mannose [cytosol] | several | - | AS188_RS02770 | -
calcium transport in/out via proton antiporter | Ca2+ [extracellular space] + H+ [cytosol] => Ca2+ [cytosol] + H+ [extracellular space] | several | 2.A.19.-.- | - | -

Genes: AS188_RS14515, AS188_RS14980, AS188_RS01085, AS188_RS02160, AS188_RS02770

Subsystem: Transport, extracellular